NAD metabolism in Campylobacter jejuni subsp jejuni LMG 23211
Subsystem of AGORA2 Campylobacter jejuni subsp jejuni LMG 23211, a genome-scale metabolic model of Campylobacter jejuni subsp jejuni LMG 23211, version 2.01. It holds 10 reactions and 11 genes.

1. NAD Kinase (NADK), EC 2.7.1.23
   ATP + NAD+ → ADP + H+ + NADP+  (cytosol)
   Genes: CJE96_RS01660
   Rhea 18632; KEGG R00104; MetaNetX MNXR101882

2. NAD kinase (dTTP) (NADK2), EC 2.7.1.23
   dTTP + NAD+ → dTDP + H+ + NADP+  (cytosol)
   Genes: CJE96_RS01660
   MetaNetX MNXR94325

3. nicotinamide-nucleotide adenylyltransferase (NMNAT), EC 2.7.7.1, 2.7.7.18
   ATP + H+ + NMN → NAD+ + Diphosphate  (cytosol)
   Genes: CJE96_RS08385
   Rhea 21363; KEGG R00137; MetaNetX MNXR95841

4. NMN phosphatase (NMNPH), EC 3.1.3.2
   ADP + H+ + NMN → ATP + N-Ribosylnicotinamide  (cytosol)
   Genes: WP_032595071.1 or CJE96_RS07470
   MetaNetX MNXR4644

5. nicotinamidase (NNAM), EC 3.5.1.19
   H2O + Nicotinamide → Nicotinate + Ammonium  (cytosol)
   Genes: CJE96_RS05535
   MetaNetX MNXR83458

6. NAPRTase (NAPRT), EC 2.4.2.11
   H+ + Nicotinate + 5-Phospho-alpha-D-ribose 1-diphosphate → Nicotinate D-ribonucleotide + Diphosphate  (cytosol)
   Genes: WP_002893963.1 or CJE96_RS05230 or WP_002937238.1
   MetaNetX MNXR101910

7. Nicotinate-Nucleotide Adenylyltransferase (NNATr), EC 2.7.7.1, 2.7.7.18
   ATP + H+ + Nicotinate D-ribonucleotide → Deamino-NAD+ + Diphosphate  (cytosol)
   Genes: 889238.3.44_4.peg
   Rhea 22863; KEGG R03005; MetaNetX MNXR101978

8. NAD synthase (nh3) (NADS1), EC 6.3.1.5, 6.3.5.1
   ATP + Deamino-NAD+ + Ammonium → AMP + H+ + NAD+ + Diphosphate  (cytosol)
   Genes: 889238.3.1227.peg
   Rhea 21191; KEGG R00189; MetaNetX MNXR101897

9. NAD Synthase (Glutamine-Hydrolysing) (NADS2), EC 6.3.5.1
   ATP + Deamino-NAD+ + L-glutamine + H2O → AMP + L-glutamate + H+ + NAD+ + Diphosphate  (cytosol)
   Genes: WP_002857003.1
   Rhea 24387; KEGG R00257; MetaNetX MNXR97678

10. Nicotinate-nucleotide dimethylbenzimidazole phosphoribosyltransferase (NNDMBRT), EC 2.4.2.21
   5,6-Dimethylbenzimidazole + Nicotinate D-ribonucleotide → N1-(5-Phospho-alpha-D-ribosyl)-5,6-dimethylbenzimidazole + H+ + Nicotinate  (cytosol)
   MetaNetX MNXR3837